A KEGG organism pathway
Organism: Mycoplasmoides gallisepticum S6 (Prokaryotes > Bacteria > Mycoplasmatota > Mycoplasmoides)
Projected from a reference pathway through KEGG orthologs, so not all of it need apply to this organism.

[Reactions]
Phosphatidate => CDP-diacylglycerol. CTP + Phosphatidate <=> Diphosphate + CDP-diacylglycerol (R01799, EC 2.7.7.41). Catalysed by phosphatidate cytidylyltransferase: cdsA (GCW_00490).
sn-Glycerol 3-phosphate <=> Glycerone phosphate. sn-Glycerol 3-phosphate + NAD+ <=> Glycerone phosphate + NADH + H+ (R00842, EC 1.1.1.94). Catalysed by glycerol-3-phosphate dehydrogenase (NAD(P)+): gpsA (GCW_01615).
1-Acyl-sn-glycerol 3-phosphate => Phosphatidate. Phosphatidate + CoA <=> 1-Acyl-sn-glycerol 3-phosphate + Acyl-CoA (R02241, EC 2.3.1.51). Catalysed by 1-acyl-sn-glycerol-3-phosphate acyltransferase: plsC (GCW_02265).
sn-Glycerol 3-phosphate <=> Glycerone phosphate. sn-Glycerol 3-phosphate + NADP+ <=> Glycerone phosphate + NADPH + H+ (R00844, EC 1.1.1.94). Catalysed by glycerol-3-phosphate dehydrogenase (NAD(P)+): gpsA.
sn-Glycerol 3-phosphate <=> Glycerone phosphate. sn-Glycerol 3-phosphate + Oxygen <=> Glycerone phosphate + Hydrogen peroxide (R00846, EC 1.1.3.21). Catalysed by glycerol-3-phosphate oxidase: glpO (GCW_00075).
sn-Glycerol 3-phosphate => 1-Acyl-sn-glycerol 3-phosphate. Acyl phosphate + sn-Glycerol 3-phosphate <=> 1-Acyl-sn-glycerol 3-phosphate + Orthophosphate (R12241, EC 2.3.1.275). Catalysed by acyl phosphate:glycerol-3-phosphate acyltransferase: GCW_02175.
CDP-diacylglycerol => Phosphatidylglycerophosphate. CDP-diacylglycerol + sn-Glycerol 3-phosphate <=> CMP + Phosphatidylglycerophosphate (R01801, EC 2.7.8.5). Catalysed by CDP-diacylglycerol---glycerol-3-phosphate 3-phosphatidyltransferase: pgsA (GCW_01400).

Name of this pathway: Glycerophospholipid metabolism - Mycoplasmoides gallisepticum S6
KEGG pathway mgz00564
Class: Metabolism > Lipid metabolism
